One subsystem of 85963.7 (emmamglass/PATHGENN), a genome-scale metabolic model of Helicobacter pylori J99: 19 reactions and 13 genes.
The model file names no subsystems; reactions are grouped by the subsystem or pathway that their identifiers have in BiGG, VMH, KEGG or MetaCyc, so a group may be only a fragment of its pathway.
The model names genes by KEGG entries, such as hpj:jhp_1369. These are probably homologs, not this organism's own genes.

reaction | equation | compartment | EC | gene rule | PMID
4-hydroxy-3-polyprenylbenzoate carboxy-lyase | 2-Polyprenylphenol + CO2 <-> 4-Hydroxy-3-polyprenylbenzoate + H+ | cytosol | 4.1.1.- | hpj:jhp_1369 or hpj:jhp_0985 | -
Polyisopentenylpyrolinate:4-hydroxybenzoate nonaprenyltransferase | Polyprenyl diphosphate + 4-Hydroxybenzoate <-> PPi + H+ + 4-Hydroxy-3-polyprenylbenzoate | cytosol | 2.5.1.-, 2.5.1.39 | hpj:jhp_1278 | -
Tyrosine Transaminase | L-Tyrosine + 2-Oxoglutarate <-> p-hydroxyphenylpyruvate + L-Glutamate | cytosol | 2.6.1.1, 2.6.1.5, 2.6.1.57 | mdv:C5Q96_00430 or hpj:jhp_0615 | -
4-Hydroxybenzoyl-CoA hydrolase | 4-Hydroxybenzoyl-CoA + H2O -> CoA + H+ + 4-Hydroxybenzoate | cytosol | 3.1.2.23 | ebh:BSEPE_1076 | -
All-Trans-Octaprenyl-Diphosphate:4-Hydroxybenzoate 3-Octaprenyltransferase | 4-Hydroxybenzoate + Farnesylfarnesylgeraniol -> 3-Octaprenyl-4-hydroxybenzoate + PPi + H+ | cytosol | 2.5.1.-, 2.5.1.39 | hpj:jhp_1278 | -
chorismate pyruvate-lyase (4-hydroxybenzoate-forming) | Pyruvate + 4-Hydroxybenzoate -> Chorismate | cytosol | 4.1.3.40 | - | -
R08588 | Dehypoxanthine futalosine -> Cyclic de-hypoxanthine futalosine + 2 H+ | cytosol | 1.21.-.- | saf:SULAZ_1656 or hpj:jhp_0601 | -
R08774 | 2-Polyprenyl-6-methoxy-1,4-benzoquinone + S-Adenosyl-L-methionine <-> 2-Polyprenyl-3-methyl-6-methoxy-1,4-benzoquinone + S-Adenosyl-homocysteine + H+ | cytosol | 2.1.1.201 | ccha:ELD05_13145 or hpj:jhp_1376 | -
S-Adenosyl-L-Methione:Demethylmenaquinone Methyltransferase | 2dmmq7 + S-Adenosyl-L-methionine <-> S-Adenosyl-homocysteine + H+ + mql7 | cytosol | 2.1.1.163 | ccha:ELD05_13145 or hpj:jhp_1376 | -
S-adenosyl-L-methione:demethylmenaquinol methyltransferase | Demethylmenaquinol + S-Adenosyl-L-methionine <-> S-Adenosyl-homocysteine + H+ + Menaquinol | cytosol | 2.1.1.163 | ccha:ELD05_13145 or hpj:jhp_1376 | -
R05614 | 2-Octaprenyl-3-methyl-5-hydroxy-6-methoxy-1,4-benzoquinone + S-Adenosyl-L-methionine <-> Ubiquinone-8 + S-Adenosyl-homocysteine + 3 H+ | cytosol | 2.1.1.64 | tig:THII_0670 | -
S-Adenosyl-L-Methionine:3-(All-Trans-Octaprenyl)Benzene-1,2-Diol 2-O-Methyltransferase | 2-Octaprenyl-6-hydroxyphenol + S-Adenosyl-L-methionine <-> 2-Octaprenyl-6-methoxyphenol + S-Adenosyl-homocysteine + H+ | cytosol | 2.1.1.222 | tig:THII_0670 | -
S-Adenosyl-L-Methionine:3-Polyprenylcatechol 1-O-Methyltransferase; | 3-Polyprenylcatechol + S-Adenosyl-L-methionine <-> 2-Polyprenyl-6-methoxyphenol + S-Adenosyl-homocysteine + H+ | cytosol | 2.1.1.-, 2.1.1.222 | tig:THII_0670 | -
R08781 | 2-Polyprenyl-3-methyl-5-hydroxy-6-methoxy-1,4-benzoquinone + S-Adenosyl-L-methionine <-> S-Adenosyl-homocysteine + Q | cytosol | 2.1.1.114, 2.1.1.64 | tig:THII_0670 | -
Nadh:Menaquinone Oxidoreductase | NADH + H+ + mql7 <-> NAD + Menaquinol | cytosol | 1.6.5.2 | nfl:COO91_09406 | -
rxn03397_c | 2-Octaprenyl-6-methoxy-1,4-benzoquinone + S-Adenosyl-L-methionine -> 2-Octaprenyl-3-methyl-6-methoxy-1,4-benzoquinone + S-Adenosyl-homocysteine + H+ | cytosol | 2.1.1.201 | ccha:ELD05_13145 or hpj:jhp_1376 | -
rxn04674 | Demethylphylloquinone + S-Adenosyl-L-methionine -> Vitamin K1 + S-Adenosyl-homocysteine + H+ | cytosol | 2.1.1.163 | ccha:ELD05_13145 or hpj:jhp_1376 | -
RXN-2562 | delta-Tocopherol + S-Adenosyl-L-methionine -> beta-Tocopherol + S-Adenosyl-homocysteine + H+ | cytosol | 2.1.1.95 | mpro:BJP34_07905 | -
S-adenosyl-L-methionine:gamma-tocopherol 5-O-methyltransferase | gamma-Tocopherol + S-Adenosyl-L-methionine -> Vitamin E + S-Adenosyl-homocysteine + H+ | cytosol | 2.1.1.95 | mpro:BJP34_07905 | -

Genes: hpj:jhp_1369, hpj:jhp_0985, mdv:C5Q96_00430, hpj:jhp_0615, ebh:BSEPE_1076, saf:SULAZ_1656, hpj:jhp_0601, ccha:ELD05_13145, hpj:jhp_1376, hpj:jhp_1278, mpro:BJP34_07905, tig:THII_0670, nfl:COO91_09406

Subsystem: Ubiquinone and other terpenoid-quinone biosynthesis